Cardiolipin Biosynthesis CL(15:0/20:4(8Z,11Z,14Z,17Z)/20:4(8Z,11Z,14Z,17Z)/20:4(8Z,11Z,14Z,17Z)) (SMP0098214, PW099237)

Organism: Drosophila melanogaster
Category: Metabolite Pathway / Metabolic

Summary:
Cardiolipin (CL) is an important component of the inner mitochondrial membrane where it constitutes about 20% of the total lipid composition. It is essential for the optimal function of numerous enzymes that are involved in mitochondrial energy metabolism (Wikipedia). Cardiolipin biosynthesis occurs mainly in the mitochondria, but there also exists an alternative synthesis route for CDP-diacylglycerol that takes place in the endoplasmic reticulum. This second route may supplement this pathway. All membrane-localized enzymes are coloured dark green in the image. First, dihydroxyacetone phosphate (or glycerone phosphate) from glycolysis is used by the cytosolic enzyme glycerol-3-phosphate dehydrogenase [NAD(+)] to synthesize sn-glycerol 3-phosphate. Second, the mitochondrial outer membrane enzyme glycerol-3-phosphate acyltransferase esterifies an acyl-group to the sn-1 position of sn-glycerol 3-phosphate to form 1-acyl-sn-glycerol 3-phosphate (lysophosphatidic acid or LPA). Third, the enzyme 1-acyl-sn-glycerol-3-phosphate acyltransferase converts LPA into phosphatidic acid (PA or 1,2-diacyl-sn-glycerol 3-phosphate) by esterifying an acyl-group to the sn-2 position of the glycerol backbone. PA is then transferred to the inner mitochondrial membrane to continue cardiolipin synthesis. Fourth, magnesium-dependent phosphatidate cytidylyltransferase catalyzes the conversion of PA into CDP-diacylglycerol. Fifth, CDP-diacylglycerol--glycerol-3-phosphate 3-phosphatidyltransferase synthesizes phosphatidylglycerophosphate (PGP). Sixth, phosphatidylglycerophosphatase and protein-tyrosine phosphatase dephosphorylates PGP to form phosphatidylglycerol (PG). Last, cardiolipin synthase catalyzes the synthesis of cardiolipin by transferring a phosphatidyl group from a second CDP-diacylglycerol to PG. It requires a divalent metal cation cofactor.

Reactions and transport:
1. NADH + Dihydroxyacetone phosphate + Hydrogen Ion => NAD + Glycerol 3-phosphate; catalyst: Glycerol-3-phosphate dehydrogenase [NAD(+)], cytoplasmic (Gpdh)
2. Pentadecanoyl-CoA + Glycerol 3-phosphate => Coenzyme A + LPA(15:0/0:0); catalyst: BcDNA.GH07066 (mino)
3. LPA(15:0/0:0) + Eicosatetraenoyl-CoA => Coenzyme A + PA(15:0/20:4(8Z,11Z,14Z,17Z)); catalyst: 1-acyl-sn-glycerol-3-phosphate acyltransferase (Agpat1)
4. Transport: PA(15:0/20:4(8Z,11Z,14Z,17Z)) [Mitochondrial Outer Membrane] => PA(15:0/20:4(8Z,11Z,14Z,17Z)) [Mitochondrial Inner Membrane]
5. Cytidine triphosphate + PA(15:0/20:4(8Z,11Z,14Z,17Z)) => Pyrophosphate + CDP-DG(15:0/20:4(8Z,11Z,14Z,17Z)); catalyst: Phosphatidate cytidylyltransferase (CdsA-RA); EC 2.7.7.41
6. Glycerol 3-phosphate + CDP-DG(15:0/20:4(8Z,11Z,14Z,17Z)) => Cytidine monophosphate + PGP(15:0/20:4(8Z,11Z,14Z,17Z)); catalyst: CDP-diacylglycerol--glycerol-3-phosphate 3-phosphatidyltransferase (PL D); EC 2.7.8.5
7. Water + PGP(15:0/20:4(8Z,11Z,14Z,17Z)) => PG(15:0/20:4(8Z,11Z,14Z,17Z)) + Phosphate; catalyst: Phosphatidylglycerophosphatase and protein-tyrosine phosphatase 1 (PTPMT1)
8. PG(15:0/20:4(8Z,11Z,14Z,17Z)) + CDP-DG(20:4(8Z,11Z,14Z,17Z)/20:4(8Z,11Z,14Z,17Z)) => Cytidine monophosphate + CL(15:0/20:4(8Z,11Z,14Z,17Z)/20:4(8Z,11Z,14Z,17Z)/20:4(8Z,11Z,14Z,17Z)); catalyst: Probable cardiolipin synthase (CMP-forming) (CLS)

Linked pathways:
Glycolysis via Dihydroxyacetone phosphate

Proteins:
Phosphatidate cytidylyltransferase (CdsA-RA, B6IDT4); BcDNA.GH07066 (mino, Q9Y137); 1-acyl-sn-glycerol-3-phosphate acyltransferase (Agpat1, Q9VYJ4); Glycerol-3-phosphate dehydrogenase [NAD(+)], cytoplasmic (Gpdh, Q9VML0); CDP-diacylglycerol--glycerol-3-phosphate 3-phosphatidyltransferase (PL D, Q9VE36); Phosphatidylglycerophosphatase and protein-tyrosine phosphatase 1 (PTPMT1, Q9VCI6); Probable cardiolipin synthase (CMP-forming) (CLS, Q9VBN4)

Metabolites:
CDP-DG(15:0/20:4(8Z,11Z,14Z,17Z)); CDP-DG(20:4(8Z,11Z,14Z,17Z)/20:4(8Z,11Z,14Z,17Z)); CL(15:0/20:4(8Z,11Z,14Z,17Z)/20:4(8Z,11Z,14Z,17Z)/20:4(8Z,11Z,14Z,17Z)); Coenzyme A; Cytidine monophosphate; Cytidine triphosphate; Dihydroxyacetone phosphate; Eicosatetraenoyl-CoA; Glycerol 3-phosphate; Hydrogen Ion; LPA(15:0/0:0); NAD; NADH; PA(15:0/20:4(8Z,11Z,14Z,17Z)); PG(15:0/20:4(8Z,11Z,14Z,17Z)); PGP(15:0/20:4(8Z,11Z,14Z,17Z)); Pentadecanoyl-CoA; Phosphate; Pyrophosphate; Water

References:
PMID 21676256, PMID 22409430, PMID 21985965, PMID 10731132, PMID 12537568, PMID 12537572